OcolligataOC4 (maureencarey/paradigm): Folate biosynthesis
Organism: an organism or community that the file does not name
3 reactions and 1 gene.
The model file names no subsystems; reactions are grouped by the subsystem or pathway that their identifiers have in BiGG, VMH, KEGG or MetaCyc, so a group may be only a fragment of its pathway.

- Folate + H+ + NADH => 7,8-Dihydrofolate + NAD+ in the cytosol. Dihydrofolate:NAD+ oxidoreductase (EC 1.5.1.3), encoded by M896_130020-t26_1-p1.
- Folate + 2 H+ + 2 NADH => 2 NAD+ + 5,6,7,8-Tetrahydrofolate in the cytosol. 5,6,7,8-Tetrahydrofolate:NAD+ oxidoreductase (EC 1.5.1.3), encoded by M896_130020-t26_1-p1.
- Folate + 2 H+ + 2 NADPH => 2 NADP+ + 5,6,7,8-Tetrahydrofolate in the cytosol. 5,6,7,8-Tetrahydrofolate:NADP+ oxidoreductase (EC 1.5.1.3), encoded by M896_130020-t26_1-p1.